# Metabolic pathways - Burkholderia pyrrocinia (part 5 of 10)
KEGG pathway bpyr01100
Organism: Burkholderia pyrrocinia (Prokaryotes > Bacteria > Betaproteobacteria > Burkholderia)
Projected from a reference pathway through KEGG orthologs, so not all of it need apply to this organism.

[Cobalamin biosynthesis, aerobic, uroporphyrinogen III => precorrin 2 => cobyrinate a,c-diamide (module M00925, partly present)]
(8) Precorrin 6Y <=> Precorrin 8X. 2 S-Adenosyl-L-methionine + Precorrin 6Y <=> 2 S-Adenosyl-L-homocysteine + Precorrin 8X + CO2 (R05149, EC 2.1.1.132). Catalysed by precorrin-6B C5,15-methyltransferase / cobalt-precorrin-6B C5,C15-methyltransferase: ABD05_14240.
(9) Precorrin 8X <=> Hydrogenobyrinate (R05177, EC 5.4.99.61). Catalysed by precorrin-8X/cobalt-precorrin-8 methylmutase: ABD05_14230.
(10) Hydrogenobyrinate <=> Hydrogenobyrinate a,c diamide. Hydrogenobyrinate + 2 L-Glutamine + 2 ATP + 2 H2O <=> Hydrogenobyrinate a,c diamide + 2 Orthophosphate + 2 L-Glutamate + 2 ADP (R05224, EC 6.3.5.9). Catalysed by cobyrinic acid a,c-diamide synthase: ABD05_14115.
(11) Hydrogenobyrinate a,c diamide <=> Cob(II)yrinate a,c diamide. Hydrogenobyrinate a,c diamide + Cobalt ion + ATP + H2O <=> Cob(II)yrinate a,c diamide + Orthophosphate + ADP + H+ (R05227, EC 6.6.1.2). Catalysed by cobaltochelatase CobN: ABD05_14145.

[KDO2-lipid A biosynthesis, Raetz pathway, LpxL-LpxM type (module M00060, partly present)]
(1) UDP-N-acetyl-alpha-D-glucosamine <=> UDP-3-O-(3-hydroxytetradecanoyl)-N-acetylglucosamine. (3R)-3-Hydroxytetradecanoyl-[acyl-carrier protein] + UDP-N-acetyl-alpha-D-glucosamine <=> Acyl-carrier protein + UDP-3-O-(3-hydroxytetradecanoyl)-N-acetylglucosamine (R04567, EC 2.3.1.129). Catalysed by UDP-N-acetylglucosamine acyltransferase: ABD05_16230.
(2) UDP-3-O-(3-hydroxytetradecanoyl)-N-acetylglucosamine <=> UDP-3-O-(3-hydroxytetradecanoyl)-D-glucosamine. UDP-3-O-(3-hydroxytetradecanoyl)-N-acetylglucosamine + H2O <=> UDP-3-O-(3-hydroxytetradecanoyl)-D-glucosamine + Acetate (R04587, EC 3.5.1.108). Catalysed by UDP-3-O-[3-hydroxymyristoyl] N-acetylglucosamine deacetylase: ABD05_08430, ABD05_09495.
(3) UDP-3-O-(3-hydroxytetradecanoyl)-D-glucosamine <=> UDP-2,3-bis(3-hydroxytetradecanoyl)glucosamine. UDP-3-O-(3-hydroxytetradecanoyl)-D-glucosamine + (3R)-3-Hydroxytetradecanoyl-[acyl-carrier protein] <=> UDP-2,3-bis(3-hydroxytetradecanoyl)glucosamine + Acyl-carrier protein (R04550, EC 2.3.1.191). Catalysed by UDP-3-O-[3-hydroxymyristoyl] glucosamine N-acyltransferase: ABD05_16240.
(4) UDP-2,3-bis(3-hydroxytetradecanoyl)glucosamine <=> Lipid X. UDP-2,3-bis(3-hydroxytetradecanoyl)glucosamine + H2O <=> UMP + Lipid X (R04549, EC 3.6.1.54). Catalysed by UDP-2,3-diacylglucosamine hydrolase: ABD05_00335.
(5) UDP-2,3-bis(3-hydroxytetradecanoyl)glucosamine + Lipid X <=> Lipid A disaccharide. UDP-2,3-bis(3-hydroxytetradecanoyl)glucosamine + Lipid X <=> UDP + Lipid A disaccharide (R04606, EC 2.4.1.182). Catalysed by lipid-A-disaccharide synthase: ABD05_16225.
(6) Lipid A disaccharide <=> 2,3,2'3'-Tetrakis(3-hydroxytetradecanoyl)-D-glucosaminyl-1,6-beta-D-glucosamine 1,4'-bisphosphate. ATP + Lipid A disaccharide <=> ADP + 2,3,2'3'-Tetrakis(3-hydroxytetradecanoyl)-D-glucosaminyl-1,6-beta-D-glucosamine 1,4'-bisphosphate (R04657, EC 2.7.1.130). Catalysed by tetraacyldisaccharide 4'-kinase: ABD05_02770.
(7) 2,3,2'3'-Tetrakis(3-hydroxytetradecanoyl)-D-glucosaminyl-1,6-beta-D-glucosamine 1,4'-bisphosphate <=> 3-Deoxy-D-manno-octulosonyl-lipid IV(A). 2,3,2'3'-Tetrakis(3-hydroxytetradecanoyl)-D-glucosaminyl-1,6-beta-D-glucosamine 1,4'-bisphosphate + CMP-3-deoxy-D-manno-octulosonate <=> 3-Deoxy-D-manno-octulosonyl-lipid IV(A) + CMP (R04658, EC 2.4.99.12). Catalysed by 3-deoxy-D-manno-octulosonic-acid transferase: ABD05_10110.
(8) 3-Deoxy-D-manno-octulosonyl-lipid IV(A) <=> KDO2-lipid IVA. 3-Deoxy-D-manno-octulosonyl-lipid IV(A) + CMP-3-deoxy-D-manno-octulosonate <=> KDO2-lipid IVA + CMP (R05074, EC 2.4.99.13). Catalysed by 3-deoxy-D-manno-octulosonic-acid transferase: ABD05_10110.
(9) KDO2-lipid IVA <=> Lauroyl-KDO2-lipid IV(A). Dodecanoyl-[acyl-carrier protein] + KDO2-lipid IVA <=> Lauroyl-KDO2-lipid IV(A) + Acyl-carrier protein (R05146, EC 2.3.1.241). Catalysed by Kdo2-lipid IVA lauroyltransferase/acyltransferase: ABD05_05455, ABD05_14520.
(10) Lauroyl-KDO2-lipid IV(A) <=> KDO2-lipid A. Reaction R05075. No gene is listed for this step.

[Methionine biosynthesis, aspartate => homoserine => methionine (module M00017, partly present)]
(1) L-Aspartate <=> 4-Phospho-L-aspartate. Reaction R00480 (ABD05_00295), as in step 1 of module M00016.
(2) 4-Phospho-L-aspartate <=> L-Aspartate 4-semialdehyde. Reaction R02291 (ABD05_16860), as in step 2 of module M00016.
(3) L-Aspartate 4-semialdehyde <=> L-Homoserine. Reaction R01773 (ABD05_15430), as in step 3 of module M00018. Alternatively: Reaction R01775 (ABD05_15430), as in step 3 of module M00018.
(4) L-Homoserine <=> O-Succinyl-L-homoserine. Succinyl-CoA + L-Homoserine <=> CoA + O-Succinyl-L-homoserine (R01777, EC 2.3.1.46). Catalysed by homoserine O-acetyltransferase/O-succinyltransferase: metX (ABD05_05550).
(5) O-Succinyl-L-homoserine <=> L-Cystathionine. Reaction R03260. No gene is listed for this step.
(6) From the product of step 3: L-Homoserine <=> O-Phospho-L-homoserine. Reaction R01771 (ABD05_17310), as in step 4 of module M00018.
(7) O-Phospho-L-homoserine <=> L-Cystathionine. Reaction R13363. No gene is listed for this step.
(8) L-Cystathionine <=> L-Homocysteine. L-Cystathionine + H2O <=> L-Homocysteine + Ammonia + Pyruvate (R01286, EC 4.4.1.13). Catalysed by cysteine-S-conjugate beta-lyase: ABD05_15075, ABD05_25285; cysteine-S-conjugate beta-lyase: ABD05_24900.
(9) L-Homocysteine <=> L-Methionine. 5-Methyltetrahydrofolate + L-Homocysteine <=> Tetrahydrofolate + L-Methionine (R00946, EC 2.1.1.13). Catalysed by 5-methyltetrahydrofolate--homocysteine methyltransferase: ABD05_04625, ABD05_04630. Alternatively: 5-Methyltetrahydropteroyltri-L-glutamate + L-Homocysteine <=> Tetrahydropteroyltri-L-glutamate + L-Methionine (R04405, EC 2.1.1.14). Catalysed by 5-methyltetrahydropteroyltriglutamate--homocysteine methyltransferase: ABD05_23160.

[Reductive citrate cycle (Arnon-Buchanan cycle) (module M00173, partly present)]
(1) Acetyl-CoA <=> Pyruvate. Reaction R01196 or R10866. No gene is listed for this step.
(2) Pyruvate <=> Phosphoenolpyruvate. ATP + Pyruvate + H2O <=> AMP + Phosphoenolpyruvate + Orthophosphate (R00199, EC 2.7.9.2). Catalysed by pyruvate, water dikinase: ABD05_16205.
(3) Phosphoenolpyruvate <=> Oxaloacetate. Orthophosphate + Oxaloacetate <=> H2O + Phosphoenolpyruvate + CO2 (R00345, EC 4.1.1.31). Catalysed by phosphoenolpyruvate carboxylase: ABD05_02150.
(4) Oxaloacetate <=> (S)-Malate. Reaction R00342 (ABD05_16975), as in step 10 of module M00009.
(5) (S)-Malate <=> Fumarate. Reaction R01082 (ABD05_00980, ABD05_11060), as in step 9 of module M00009.
(6) Fumarate <=> Succinate. Reaction R02164 (ABD05_16955, sdhB, ABD05_16965, ABD05_16960), as in step 8 of module M00009.
(7) Succinate <=> Succinyl-CoA. Reaction R00405 (ABD05_03270, sucC), as in step 7 of module M00009.
(8) Succinyl-CoA <=> 2-Oxoglutarate. Reaction R01197. No gene is listed for this step.
(9) 2-Oxoglutarate <=> Isocitrate. Reaction R00267 (ABD05_02665, ABD05_02670), as in step 3 of module M00009.
(10) Isocitrate <=> cis-Aconitate. Reaction R01900 (acnA, ABD05_26465), as in step 2 of module M00009.
(11) cis-Aconitate <=> Citrate. Reaction R01325 (acnA, ABD05_26465), as in step 2 of module M00009.
(12) Citrate <=> (3S)-Citryl-CoA. Reaction R01322. No gene is listed for this step.
(13) (3S)-Citryl-CoA <=> Oxaloacetate + Acetyl-CoA. Reaction R00354. No gene is listed for this step.

[Pimeloyl-ACP biosynthesis, BioC-BioH pathway, malonyl-ACP => pimeloyl-ACP (module M00572, partly present)]
(1) Malonyl-[acyl-carrier protein] <=> Malonyl-[acp] methyl ester. S-Adenosyl-L-methionine + Malonyl-[acyl-carrier protein] <=> S-Adenosyl-L-homocysteine + Malonyl-[acp] methyl ester (R09543, EC 2.1.1.197). Catalysed by malonyl-CoA O-methyltransferase: ABD05_04285.
(2) Malonyl-[acp] methyl ester <=> 3-Ketoglutaryl-[acp] methyl ester. Malonyl-[acp] methyl ester + Malonyl-[acyl-carrier protein] <=> 3-Ketoglutaryl-[acp] methyl ester + CO2 + Acyl-carrier protein (R10115, EC 2.3.1.179, 2.3.1.41). Catalysed by 3-oxoacyl-[acyl-carrier-protein] synthase I: ABD05_03865, ABD05_21280; 3-oxoacyl-[acyl-carrier-protein] synthase II: ABD05_11240.
(3) 3-Ketoglutaryl-[acp] methyl ester <=> 3-Hydroxyglutaryl-[acp] methyl ester. 3-Ketoglutaryl-[acp] methyl ester + NADPH + H+ <=> 3-Hydroxyglutaryl-[acp] methyl ester + NADP+ (R10116, EC 1.1.1.100). Catalysed by 3-oxoacyl-[acyl-carrier protein] reductase: ABD05_01495, ABD05_01920, fabG, ABD05_02450, ABD05_03825, ABD05_12905, ABD05_18670, ABD05_20510, ABD05_25720, ABD05_27745, ABD05_33130.
(4) 3-Hydroxyglutaryl-[acp] methyl ester <=> Enoylglutaryl-[acp] methyl ester. 3-Hydroxyglutaryl-[acp] methyl ester <=> Enoylglutaryl-[acp] methyl ester + H2O (R10117, EC 4.2.1.59). Catalysed by 3-hydroxyacyl-[acyl-carrier-protein] dehydratase: fabZ.
(5) Enoylglutaryl-[acp] methyl ester <=> Glutaryl-[acp] methyl ester. Enoylglutaryl-[acp] methyl ester + NADPH + H+ <=> Glutaryl-[acp] methyl ester + NADP+ (R10118, EC 1.3.1.10). Catalysed by enoyl-[acyl-carrier protein] reductase I: ABD05_25380.
(6) Glutaryl-[acp] methyl ester <=> 3-Ketopimeloyl-[acp] methyl ester. Glutaryl-[acp] methyl ester + Malonyl-[acyl-carrier protein] <=> 3-Ketopimeloyl-[acp] methyl ester + CO2 + Acyl-carrier protein (R10119, EC 2.3.1.179, 2.3.1.41). Catalysed by 3-oxoacyl-[acyl-carrier-protein] synthase I: ABD05_03865, ABD05_21280; 3-oxoacyl-[acyl-carrier-protein] synthase II: ABD05_11240.
(7) 3-Ketopimeloyl-[acp] methyl ester <=> 3-Hydroxypimeloyl-[acp] methyl ester. 3-Ketopimeloyl-[acp] methyl ester + NADPH + H+ <=> 3-Hydroxypimeloyl-[acp] methyl ester + NADP+ (R10120, EC 1.1.1.100). Catalysed by 3-oxoacyl-[acyl-carrier protein] reductase: ABD05_01495, ABD05_01920, fabG, ABD05_02450, ABD05_03825, ABD05_12905, ABD05_18670, ABD05_20510, ABD05_25720, ABD05_27745, ABD05_33130.
(8) 3-Hydroxypimeloyl-[acp] methyl ester <=> Enoylpimeloyl-[acp] methyl ester. 3-Hydroxypimeloyl-[acp] methyl ester <=> Enoylpimeloyl-[acp] methyl ester + H2O (R10121, EC 4.2.1.59). Catalysed by 3-hydroxyacyl-[acyl-carrier-protein] dehydratase: fabZ.
(9) Enoylpimeloyl-[acp] methyl ester <=> Pimeloyl-[acyl-carrier protein] methyl ester. Enoylpimeloyl-[acp] methyl ester + NADPH + H+ <=> Pimeloyl-[acyl-carrier protein] methyl ester + NADP+ (R10122, EC 1.3.1.10). Catalysed by enoyl-[acyl-carrier protein] reductase I: ABD05_25380.
(10) Pimeloyl-[acyl-carrier protein] methyl ester <=> Pimeloyl-[acyl-carrier protein]. Reaction R09725. No gene is listed for this step.

[C5 isoprenoid biosynthesis, non-mevalonate pathway (module M00096, partly present)]
(1) D-Glyceraldehyde 3-phosphate + Pyruvate <=> 1-Deoxy-D-xylulose 5-phosphate. Pyruvate + D-Glyceraldehyde 3-phosphate <=> 1-Deoxy-D-xylulose 5-phosphate + CO2 (R05636, EC 2.2.1.7). Catalysed by 1-deoxy-D-xylulose-5-phosphate synthase: ABD05_17250.
(2) 1-Deoxy-D-xylulose 5-phosphate <=> 2-C-Methyl-D-erythritol 4-phosphate. 2-C-Methyl-D-erythritol 4-phosphate + NADP+ <=> 1-Deoxy-D-xylulose 5-phosphate + NADPH + H+ (R05688, EC 1.1.1.267). Catalysed by 1-deoxy-D-xylulose-5-phosphate reductoisomerase: ABD05_16260.
(3) 2-C-Methyl-D-erythritol 4-phosphate <=> 4-(Cytidine 5'-diphospho)-2-C-methyl-D-erythritol. 2-C-Methyl-D-erythritol 4-phosphate + CTP <=> 4-(Cytidine 5'-diphospho)-2-C-methyl-D-erythritol + Diphosphate (R05633, EC 2.7.7.60). Catalysed by 2-C-methyl-D-erythritol 4-phosphate cytidylyltransferase: ABD05_15925.
(4) 4-(Cytidine 5'-diphospho)-2-C-methyl-D-erythritol <=> 2-Phospho-4-(cytidine 5'-diphospho)-2-C-methyl-D-erythritol. 4-(Cytidine 5'-diphospho)-2-C-methyl-D-erythritol + ATP <=> 2-Phospho-4-(cytidine 5'-diphospho)-2-C-methyl-D-erythritol + ADP (R05634, EC 2.7.1.148). Catalysed by 4-diphosphocytidyl-2-C-methyl-D-erythritol kinase: ipk (ABD05_04040).
(5) 2-Phospho-4-(cytidine 5'-diphospho)-2-C-methyl-D-erythritol <=> 2-C-Methyl-D-erythritol 2,4-cyclodiphosphate. 2-Phospho-4-(cytidine 5'-diphospho)-2-C-methyl-D-erythritol <=> 2-C-Methyl-D-erythritol 2,4-cyclodiphosphate + CMP (R05637, EC 4.6.1.12). Catalysed by 2-C-methyl-D-erythritol 2,4-cyclodiphosphate synthase: ABD05_15920.
(6) 2-C-Methyl-D-erythritol 2,4-cyclodiphosphate <=> 1-Hydroxy-2-methyl-2-butenyl 4-diphosphate. 2-C-Methyl-D-erythritol 2,4-cyclodiphosphate + 2 Reduced ferredoxin <=> 1-Hydroxy-2-methyl-2-butenyl 4-diphosphate + H2O + 2 Oxidized ferredoxin (R08689, EC 1.17.7.1). Catalysed by (E)-4-hydroxy-3-methylbut-2-enyl-diphosphate synthase: ispG (ABD05_15240). Alternatively: 1-Hydroxy-2-methyl-2-butenyl 4-diphosphate + H2O + Oxidized flavodoxin <=> 2-C-Methyl-D-erythritol 2,4-cyclodiphosphate + Reduced flavodoxin (R10859, EC 1.17.7.3). Catalysed by (E)-4-hydroxy-3-methylbut-2-enyl-diphosphate synthase: ispG.
(7) 1-Hydroxy-2-methyl-2-butenyl 4-diphosphate <=> Isopentenyl diphosphate. 1-Hydroxy-2-methyl-2-butenyl 4-diphosphate + 2 Reduced ferredoxin + 2 H+ <=> Isopentenyl diphosphate + 2 Oxidized ferredoxin + H2O (R05884, EC 1.17.7.4). Catalysed by 4-hydroxy-3-methylbut-2-en-1-yl diphosphate reductase: ispH (ABD05_02545), ABD05_22020.
(8) Isopentenyl diphosphate <=> Dimethylallyl diphosphate. Reaction R01123. No gene is listed for this step.

[Phenylacetate degradation, phenylaxetate => acetyl-CoA/succinyl-CoA (module M00878, partly present)]
(1) Phenylacetic acid <=> Phenylacetyl-CoA. ATP + Phenylacetic acid + CoA <=> AMP + Diphosphate + Phenylacetyl-CoA (R02539, EC 6.2.1.30). Catalysed by phenylacetate-CoA ligase: ABD05_08270, ABD05_27340.
(2) Phenylacetyl-CoA <=> 2-(1,2-Epoxy-1,2-dihydrophenyl)acetyl-CoA. Phenylacetyl-CoA + Oxygen + NADPH + H+ <=> 2-(1,2-Epoxy-1,2-dihydrophenyl)acetyl-CoA + H2O + NADP+ (R09838, EC 1.14.13.149). Catalysed by ring-1,2-phenylacetyl-CoA epoxidase subunit PaaA: ABD05_07265; ring-1,2-phenylacetyl-CoA epoxidase subunit PaaB: ABD05_07260; ring-1,2-phenylacetyl-CoA epoxidase subunit PaaC: ABD05_07255; ring-1,2-phenylacetyl-CoA epoxidase subunit PaaD: ABD05_07250; ring-1,2-phenylacetyl-CoA epoxidase subunit PaaE: ABD05_07245.
(3) 2-(1,2-Epoxy-1,2-dihydrophenyl)acetyl-CoA <=> 2-Oxepin-2(3H)-ylideneacetyl-CoA (R09837, EC 5.3.3.18). Catalysed by 2-(1,2-epoxy-1,2-dihydrophenyl)acetyl-CoA isomerase: ABD05_08280.
(4) 2-Oxepin-2(3H)-ylideneacetyl-CoA <=> 3-Oxo-5,6-dehydrosuberyl-CoA semialdehyde. Reaction R09836. No gene is listed for this step.
(5) 3-Oxo-5,6-dehydrosuberyl-CoA semialdehyde <=> 3-Oxo-5,6-dehydrosuberyl-CoA. Reaction R09820. No gene is listed for this step.
(6) 3-Oxo-5,6-dehydrosuberyl-CoA <=> 5-Carboxy-2-pentenoyl-CoA. 3-Oxo-5,6-dehydrosuberyl-CoA + CoA <=> 5-Carboxy-2-pentenoyl-CoA + Acetyl-CoA (R09839, EC 2.3.1.223). Catalysed by 2-(1,2-epoxy-1,2-dihydrophenyl)acetyl-CoA isomerase: ABD05_08280.
(7) 5-Carboxy-2-pentenoyl-CoA <=> (3S)-3-Hydroxyadipyl-CoA. 5-Carboxy-2-pentenoyl-CoA + H2O <=> (3S)-3-Hydroxyadipyl-CoA (R06942, EC 4.2.1.17). Catalysed by enoyl-CoA hydratase: ABD05_08295.
(8) (3S)-3-Hydroxyadipyl-CoA <=> 3-Oxoadipyl-CoA. (3S)-3-Hydroxyadipyl-CoA + NAD+ <=> 3-Oxoadipyl-CoA + NADH + H+ (R06941, EC 1.1.1.157). Catalysed by 3-hydroxybutyryl-CoA dehydrogenase: ABD05_18575, ABD05_27335, ABD05_31265.
(9) 3-Oxoadipyl-CoA <=> Succinyl-CoA. Succinyl-CoA + Acetyl-CoA <=> CoA + 3-Oxoadipyl-CoA (R00829, EC 2.3.1.16). Catalysed by acetyl-CoA acyltransferase: ABD05_15715, ABD05_27725, ABD05_27755, ABD05_03615.

[NAD biosynthesis, tryptophan => quinolinate => NAD (module M00912, partly present)]
(1) L-Tryptophan <=> L-Formylkynurenine. L-Tryptophan + Oxygen <=> L-Formylkynurenine (R00678, EC 1.13.11.11). Catalysed by tryptophan 2,3-dioxygenase: ABD05_02955.
(2) L-Formylkynurenine <=> L-Kynurenine. L-Formylkynurenine + H2O <=> Formate + L-Kynurenine (R01959, EC 3.5.1.9). Catalysed by arylformamidase: ABD05_02945.
(3) L-Kynurenine <=> 3-Hydroxy-L-kynurenine. Reaction R01960. No gene is listed for this step.
(4) 3-Hydroxy-L-kynurenine <=> 3-Hydroxyanthranilate. 3-Hydroxy-L-kynurenine + H2O <=> 3-Hydroxyanthranilate + L-Alanine (R02668, EC 3.7.1.3). Catalysed by kynureninase: ABD05_02950.
(5) 3-Hydroxyanthranilate <=> 2-Amino-3-carboxymuconate semialdehyde. Reaction R02665. No gene is listed for this step.
(6) 2-Amino-3-carboxymuconate semialdehyde <=> Quinolinate. Quinolinate + H2O <=> 2-Amino-3-carboxymuconate semialdehyde (R04293). Non-enzymatic.
(7) Quinolinate <=> Nicotinate D-ribonucleotide. Reaction R03348 (ABD05_02575), as in step 3 of module M00115.
(8) Nicotinate D-ribonucleotide <=> Deamino-NAD+. Reaction R03005 (ABD05_01520, ABD05_25250), as in step 4 of module M00115.
(9) Deamino-NAD+ <=> NAD+. Reaction R00189 (ABD05_23200), as in step 5 of module M00115. Alternatively: Reaction R00257 (ABD05_02085), as in step 5 of module M00115.

[Formaldehyde assimilation, serine pathway (module M00346, partly present)]
(1) Glycine <=> L-Serine. Reaction R00945 (glyA), as in step 4 of module M00975.
(2) L-Serine <=> Hydroxypyruvate. Reaction R00588. No gene is listed for this step.
(3) Hydroxypyruvate <=> D-Glycerate. D-Glycerate + NAD+ <=> Hydroxypyruvate + NADH + H+ (R01388, EC 1.1.1.29, 1.1.1.81). Catalysed by glycerate dehydrogenase: ABD05_14380; glyoxylate/hydroxypyruvate/2-ketogluconate reductase: ABD05_11135, ABD05_14780; glyoxylate/hydroxypyruvate reductase: ABD05_04830, ABD05_33295.
(4) D-Glycerate <=> 2-Phospho-D-glycerate. D-Glycerate + ATP <=> 2-Phospho-D-glycerate + ADP (R08572, EC 2.7.1.165). Catalysed by glycerate 2-kinase: ABD05_15830.
(5) 2-Phospho-D-glycerate <=> Phosphoenolpyruvate. Reaction R00658 (eno), as in step 2 of module M00003.
(6) Phosphoenolpyruvate <=> Oxaloacetate. Reaction R00345 (ABD05_02150), as in step 3 of module M00173.
(7) Oxaloacetate <=> (S)-Malate. Reaction R00342 (ABD05_16975), as in step 10 of module M00009.
(8) (S)-Malate <=> L-Malyl-CoA. Reaction R01256. No gene is listed for this step.
(9) L-Malyl-CoA <=> Glyoxylate. Reaction R00473. No gene is listed for this step.
(10) Glyoxylate <=> Glycine. Reaction R00588. No gene is listed for this step.

[De novo pyrimidine biosynthesis, glutamine (+ PRPP) => UMP (module M00051, partly present)]
(1) L-Glutamine <=> Carbamoyl phosphate. 2 ATP + L-Glutamine + HCO3- + H2O <=> 2 ADP + Orthophosphate + L-Glutamate + Carbamoyl phosphate (R00575, EC 6.3.5.5). Catalysed by carbamoyl-phosphate synthase large subunit: carB (ABD05_12190); carbamoyl-phosphate synthase small subunit: ABD05_12180.
(2) Carbamoyl phosphate <=> N-Carbamoyl-L-aspartate. Carbamoyl phosphate + L-Aspartate <=> Orthophosphate + N-Carbamoyl-L-aspartate (R01397, EC 2.1.3.2). Catalysed by aspartate carbamoyltransferase catalytic subunit: pyrB (ABD05_09965), ABD05_25690.
(3) N-Carbamoyl-L-aspartate <=> (S)-Dihydroorotate. (S)-Dihydroorotate + H2O <=> N-Carbamoyl-L-aspartate (R01993, EC 3.5.2.3). Catalysed by dihydroorotase: ABD05_08950, ABD05_09970.
(4) (S)-Dihydroorotate <=> Orotate. (S)-Dihydroorotate + Quinone <=> Orotate + Hydroquinone (R01868, EC 1.3.5.2). Catalysed by dihydroorotate dehydrogenase: ABD05_13590.
(5) Orotate + 5-Phospho-alpha-D-ribose 1-diphosphate <=> Orotidine 5'-phosphate. Orotidine 5'-phosphate + Diphosphate <=> Orotate + 5-Phospho-alpha-D-ribose 1-diphosphate (R01870, EC 2.4.2.10). Catalysed by orotate phosphoribosyltransferase: ABD05_07200.
(6) Orotidine 5'-phosphate <=> UMP. Orotidine 5'-phosphate <=> UMP + CO2 (R00965, EC 4.1.1.23). Catalysed by orotidine-5'-phosphate decarboxylase: pyrF (ABD05_08715).

[Lysine degradation, bacteria, L-lysine => D-lysine => succinate (module M00960, partly present)]
(1) L-Lysine <=> D-Lysine (R00460, EC 5.1.1.10). Catalysed by amino-acid racemase: ABD05_00630.
(2) D-Lysine <=> 6-Amino-2-oxohexanoate (R13034). Catalysed by D-lysine oxidase: ABD05_09855, ABD05_21760, ABD05_24200.
(3) 6-Amino-2-oxohexanoate <=> Delta1-Piperideine-2-carboxylate. 6-Amino-2-oxohexanoate <=> Delta1-Piperideine-2-carboxylate + H2O (R04175). Non-enzymatic.
(4) Delta1-Piperideine-2-carboxylate <=> L-Pipecolate. L-Pipecolate + NADP+ <=> Delta1-Piperideine-2-carboxylate + NADPH + H+ (R02203, EC 1.5.1.1, 1.5.1.21). Catalysed by delta1-piperideine-2-carboxylate reductase: ABD05_29840; 1-piperideine-2-carboxylate/1-pyrroline-2-carboxylate reductase [NAD(P)H]: ABD05_28725.
(5) L-Pipecolate <=> (S)-2,3,4,5-Tetrahydropyridine-2-carboxylate. Reaction R08414. No gene is listed for this step.
(6) (S)-2,3,4,5-Tetrahydropyridine-2-carboxylate <=> L-2-Aminoadipate 6-semialdehyde. Reaction R02317. No gene is listed for this step.
(7) L-2-Aminoadipate 6-semialdehyde <=> L-2-Aminoadipate (R13037). Catalysed by L-aminoadipate-semialdehyde dehydrogenase: ABD05_23240.
(8) L-2-Aminoadipate <=> 2-Oxoadipate. L-2-Aminoadipate + 2-Oxoglutarate <=> 2-Oxoadipate + L-Glutamate (R01939, EC 2.6.1.39). Catalysed by 2-aminoadipate transaminase: ABD05_01785, ABD05_19130.
(9) 2-Oxoadipate <=> (R)-2-Hydroxyglutarate. Reaction R13011. No gene is listed for this step.
(10) (R)-2-Hydroxyglutarate <=> 2-Oxoglutarate (R13036, EC 1.1.-.-). Catalysed by (R)-2-hydroxyglutarate dehydrogenase: ABD05_34385.
(11) 2-Oxoglutarate <=> Succinate. Reaction R12216. No gene is listed for this step.

[Thiamine biosynthesis, prokaryotes, AIR (+ DXP/glycine) => TMP/TPP (module M00895, partly present)]
(1) Sulfur-carrier protein <=> Adenylyl-[sulfur-carrier protein]. Reaction R07459. No gene is listed for this step.
(2) Adenylyl-[sulfur-carrier protein] <=> Thiocarboxy-[sulfur-carrier protein]. Reaction R07461. No gene is listed for this step.
(3) New starting compound: Glycine <=> Iminoglycine. Glycine + Oxygen <=> Iminoglycine + Hydrogen peroxide (R07463, EC 1.4.3.19). Catalysed by glycine oxidase: ABD05_07710.
(4) 1-Deoxy-D-xylulose 5-phosphate + Iminoglycine + Thiocarboxy-[sulfur-carrier protein] <=> 2-[(2R,5Z)-2-Carboxy-4-methylthiazol-5(2H)-ylidene]ethyl phosphate. 1-Deoxy-D-xylulose 5-phosphate + Iminoglycine + Thiocarboxy-[sulfur-carrier protein] <=> 2-[(2R,5Z)-2-Carboxy-4-methylthiazol-5(2H)-ylidene]ethyl phosphate + Sulfur-carrier protein + 2 H2O (R10247, EC 2.8.1.10). Catalysed by thiazole synthase: ABD05_07720.
(5) 2-[(2R,5Z)-2-Carboxy-4-methylthiazol-5(2H)-ylidene]ethyl phosphate <=> 2-(2-Carboxy-4-methylthiazol-5-yl)ethyl phosphate. Reaction R09977. No gene is listed for this step.
(6) New starting compound: Aminoimidazole ribotide <=> 4-Amino-2-methyl-5-(phosphooxymethyl)pyrimidine. Aminoimidazole ribotide + S-Adenosyl-L-methionine <=> 4-Amino-2-methyl-5-(phosphooxymethyl)pyrimidine + 5'-Deoxyadenosine + L-Methionine + Formate + CO (R03472, EC 4.1.99.17). Catalysed by phosphomethylpyrimidine synthase: ABD05_11845.
(7) 4-Amino-2-methyl-5-(phosphooxymethyl)pyrimidine <=> 4-Amino-5-hydroxymethyl-2-methylpyrimidine diphosphate. ATP + 4-Amino-2-methyl-5-(phosphooxymethyl)pyrimidine <=> ADP + 4-Amino-5-hydroxymethyl-2-methylpyrimidine diphosphate (R04509, EC 2.7.4.7). Catalysed by hydroxymethylpyrimidine/phosphomethylpyrimidine kinase: ABD05_00105, ABD05_09935.
(8) 4-Amino-5-hydroxymethyl-2-methylpyrimidine diphosphate + 2-(2-Carboxy-4-methylthiazol-5-yl)ethyl phosphate <=> Thiamin monophosphate. 4-Amino-5-hydroxymethyl-2-methylpyrimidine diphosphate + 2-(2-Carboxy-4-methylthiazol-5-yl)ethyl phosphate <=> Thiamin monophosphate + Diphosphate + CO2 (R10712, EC 2.5.1.3). Catalysed by thiamine-phosphate pyrophosphorylase: ABD05_07725.
(9) Thiamin monophosphate <=> Thiamin diphosphate. ATP + Thiamin monophosphate <=> ADP + Thiamin diphosphate (R00617, EC 2.7.4.16). Catalysed by thiamine-monophosphate kinase: ABD05_08730.

[Pyridoxal phosphate biosynthesis, erythrose-4P => pyridoxal-P (module M00124, partly present)]
(1) D-Erythrose 4-phosphate <=> 4-Phospho-D-erythronate. Reaction R01825. No gene is listed for this step.
(2) 4-Phospho-D-erythronate <=> 2-Oxo-3-hydroxy-4-phosphobutanoate. Reaction R04210. No gene is listed for this step.
(3) 2-Oxo-3-hydroxy-4-phosphobutanoate <=> O-Phospho-4-hydroxy-L-threonine. O-Phospho-4-hydroxy-L-threonine + 2-Oxoglutarate <=> 2-Oxo-3-hydroxy-4-phosphobutanoate + L-Glutamate (R05085, EC 2.6.1.52). Catalysed by phosphoserine aminotransferase: ABD05_10820.
(4) O-Phospho-4-hydroxy-L-threonine <=> 2-Amino-3-oxo-4-phosphonooxybutyrate. O-Phospho-4-hydroxy-L-threonine + NAD+ <=> 2-Amino-3-oxo-4-phosphonooxybutyrate + NADH + H+ (R05681, EC 1.1.1.262). Catalysed by 4-hydroxythreonine-4-phosphate dehydrogenase: pdxA (ABD05_03565), ABD05_20725.
(5) 2-Amino-3-oxo-4-phosphonooxybutyrate <=> 3-Amino-2-oxopropyl phosphate. 2-Amino-3-oxo-4-phosphonooxybutyrate <=> 3-Amino-2-oxopropyl phosphate + CO2 (R07406, EC 1.1.1.262). Catalysed by 4-hydroxythreonine-4-phosphate dehydrogenase: pdxA, ABD05_20725.
(6) 3-Amino-2-oxopropyl phosphate <=> Pyridoxine phosphate. 3-Amino-2-oxopropyl phosphate + 1-Deoxy-D-xylulose 5-phosphate <=> Pyridoxine phosphate + Orthophosphate + 2 H2O (R05838, EC 2.6.99.2). Catalysed by pyridoxine 5-phosphate synthase: ABD05_11300.
(7) Pyridoxine phosphate <=> Pyridoxal phosphate. Pyridoxine phosphate + Oxygen <=> Hydrogen peroxide + Pyridoxal phosphate (R00278, EC 1.4.3.5). Catalysed by pyridoxamine 5'-phosphate oxidase: ABD05_02900, ABD05_19120.

[Purine degradation, xanthine => urea (module M00546, partly present)]
(1) Xanthine <=> Urate. Reaction R02103 (ABD05_09775, ABD05_09780), as in step 7 of module M00958.
(2) Urate <=> 5-Hydroxyisourate. Reaction R02106 or R09514. No gene is listed for this step.
(3) 5-Hydroxyisourate <=> 5-Hydroxy-2-oxo-4-ureido-2,5-dihydro-1H-imidazole-5-carboxylate. 5-Hydroxyisourate + H2O <=> 5-Hydroxy-2-oxo-4-ureido-2,5-dihydro-1H-imidazole-5-carboxylate (R06601, EC 3.5.2.17). Catalysed by 5-hydroxyisourate hydrolase: ABD05_15995.
(4) 5-Hydroxy-2-oxo-4-ureido-2,5-dihydro-1H-imidazole-5-carboxylate <=> (S)-Allantoin. 5-Hydroxy-2-oxo-4-ureido-2,5-dihydro-1H-imidazole-5-carboxylate <=> (S)-Allantoin + CO2 (R06604, EC 4.1.1.97). Catalysed by 2-oxo-4-hydroxy-4-carboxy-5-ureidoimidazoline decarboxylase: ABD05_16040.
(5) (S)-Allantoin <=> Allantoate. (S)-Allantoin + H2O <=> Allantoate (R02425, EC 3.5.2.5). Catalysed by allantoinase: ABD05_16045.
(6) Allantoate <=> Urea. Allantoate + H2O <=> (S)-Ureidoglycolate + Urea (R02422, EC 3.5.3.4). Catalysed by allantoicase: ABD05_08805, ABD05_16035.

[Glucuronate degradation, glucuronate => pyruvate + glyceraldehyde-3P (module M00061, partly present)]
(1) D-Glucuronate <=> D-Fructuronate. Reaction R01482. No gene is listed for this step.
(2) D-Fructuronate <=> D-Mannonate. D-Mannonate + NAD+ <=> D-Fructuronate + NADH + H+ (R02454, EC 1.1.1.57). Catalysed by fructuronate reductase: ABD05_23380.
(3) D-Mannonate <=> 2-Dehydro-3-deoxy-D-gluconate. D-Mannonate <=> 2-Dehydro-3-deoxy-D-gluconate + H2O (R05606, EC 4.2.1.8). Catalysed by mannonate dehydratase: ABD05_23390.
(4) 2-Dehydro-3-deoxy-D-gluconate <=> 2-Dehydro-3-deoxy-6-phospho-D-gluconate. ATP + 2-Dehydro-3-deoxy-D-gluconate <=> ADP + 2-Dehydro-3-deoxy-6-phospho-D-gluconate (R01541, EC 2.7.1.45). Catalysed by 2-dehydro-3-deoxygluconokinase: ABD05_14790, ABD05_15090.
(5) 2-Dehydro-3-deoxy-6-phospho-D-gluconate <=> Pyruvate + D-Glyceraldehyde 3-phosphate. Reaction R05605 (ABD05_08875), as in step 4 of module M00008.

[ADP-LDmanHep biosynthesis, sedoheptulose-7P => ADP-LDmanHep (module M00064, partly present)]
(1) Sedoheptulose 7-phosphate <=> D-glycero-beta-D-manno-Heptose 7-phosphate (R05645, EC 5.3.1.28). Catalysed by D-sedoheptulose 7-phosphate isomerase: ABD05_07065.
(2) D-glycero-beta-D-manno-Heptose 7-phosphate <=> D-glycero-beta-D-manno-Heptose 1,7-bisphosphate. Reaction R05646. No gene is listed for this step.
(3) D-glycero-beta-D-manno-Heptose 1,7-bisphosphate <=> D-glycero-beta-D-manno-Heptose 1-phosphate. D-glycero-beta-D-manno-Heptose 1,7-bisphosphate + H2O <=> D-glycero-beta-D-manno-Heptose 1-phosphate + Orthophosphate (R05647, EC 3.1.3.82). Catalysed by D-glycero-D-manno-heptose 1,7-bisphosphate phosphatase: ABD05_03535.
(4) D-glycero-beta-D-manno-Heptose 1-phosphate <=> ADP-D-glycero-beta-D-manno-heptose. ATP + D-glycero-beta-D-manno-Heptose 1-phosphate <=> Diphosphate + ADP-D-glycero-beta-D-manno-heptose (R05644, EC 2.7.7.70). Catalysed by D-glycero-beta-D-manno-heptose 1-phosphate adenylyltransferase: ABD05_04580.
(5) ADP-D-glycero-beta-D-manno-heptose <=> ADP-L-glycero-beta-D-manno-heptose (R05176, EC 5.1.3.20). Catalysed by ADP-L-glycero-D-manno-heptose 6-epimerase: ABD05_10875.

[Ketone body biosynthesis, acetyl-CoA => acetoacetate/3-hydroxybutyrate/acetone (module M00088, partly present)]
(1) Acetyl-CoA <=> Acetoacetyl-CoA. Reaction R00238 (ABD05_03895, ABD05_15085, ABD05_15130, ABD05_15715, ABD05_27725, ABD05_27755, ABD05_28520, ABD05_31260, ABD05_34715, ABD05_03615), as in step 28 of module M00087.
(2) Acetoacetyl-CoA + Acetyl-CoA <=> (S)-3-Hydroxy-3-methylglutaryl-CoA. Reaction R01978. No gene is listed for this step.
(3) (S)-3-Hydroxy-3-methylglutaryl-CoA <=> Acetoacetate + Acetyl-CoA. Reaction R01360 (ABD05_04835, ABD05_14390, ABD05_22400), as in step 8 of module M00036.
(4) Acetoacetate <=> (R)-3-Hydroxybutanoate. (R)-3-Hydroxybutanoate + NAD+ <=> Acetoacetate + NADH + H+ (R01361, EC 1.1.1.30). Catalysed by 3-hydroxybutyrate dehydrogenase: ABD05_01070, ABD05_21335, ABD05_30605.
(5) From the product of step 3: Acetoacetate <=> Acetone. Acetoacetate <=> Acetone + CO2 (R01366, EC 4.1.1.4). Catalysed by acetoacetate decarboxylase: ABD05_21330, ABD05_30610.

[GABA (gamma-Aminobutyrate) shunt (module M00027, partly present)]
(1) L-Glutamate <=> 4-Aminobutanoate. Reaction R00261. No gene is listed for this step.
(2) 4-Aminobutanoate <=> Succinate semialdehyde. 4-Aminobutanoate + 2-Oxoglutarate <=> Succinate semialdehyde + L-Glutamate (R01648, EC 2.6.1.19). Catalysed by 4-aminobutyrate aminotransferase: ABD05_22780; 4-aminobutyrate aminotransferase / (S)-3-amino-2-methylpropionate transaminase / 5-aminovalerate transaminase: ABD05_25030.
(3) Succinate semialdehyde <=> Succinate. Succinate semialdehyde + NAD+ + H2O <=> Succinate + NADH + H+ (R00713, EC 1.2.1.16). Catalysed by succinate-semialdehyde dehydrogenase / glutarate-semialdehyde dehydrogenase: gabD (ABD05_19755), gabD (ABD05_22775), ABD05_22870, gabD (ABD05_25005), ABD05_28475, gabD (ABD05_33310), ABD05_33410. Alternatively: Succinate semialdehyde + NADP+ + H2O <=> Succinate + NADPH + H+ (R00714, EC 1.2.1.16, 1.2.1.79). Catalysed by succinate-semialdehyde dehydrogenase / glutarate-semialdehyde dehydrogenase: gabD, ABD05_22870, ABD05_28475, ABD05_33410.

[GABA biosynthesis, prokaryotes, putrescine => GABA (module M00136, partly present)]
(1) Putrescine <=> gamma-L-Glutamylputrescine. Reaction R07414. No gene is listed for this step.
(2) gamma-L-Glutamylputrescine <=> gamma-Glutamyl-gamma-aminobutyraldehyde. gamma-L-Glutamylputrescine + H2O + Oxygen <=> gamma-Glutamyl-gamma-aminobutyraldehyde + Ammonia + Hydrogen peroxide (R07415, EC 1.4.3.-). Catalysed by gamma-glutamylputrescine oxidase: ABD05_05040, ABD05_08895, ABD05_20620, ABD05_23230, ABD05_25180, ABD05_34310.
(3) gamma-Glutamyl-gamma-aminobutyraldehyde <=> 4-(L-gamma-Glutamylamino)butanoate. gamma-Glutamyl-gamma-aminobutyraldehyde + NAD+ + H2O <=> 4-(L-gamma-Glutamylamino)butanoate + NADH + H+ (R07417, EC 1.2.1.99). Catalysed by 4-(gamma-glutamylamino)butanal dehydrogenase: ABD05_04985, ABD05_34295. Alternatively: gamma-Glutamyl-gamma-aminobutyraldehyde + NADP+ + H2O <=> 4-(L-gamma-Glutamylamino)butanoate + NADPH + H+ (R07418, EC 1.2.1.99). Catalysed by 4-(gamma-glutamylamino)butanal dehydrogenase: ABD05_04985, ABD05_34295.
(4) 4-(L-gamma-Glutamylamino)butanoate <=> 4-Aminobutanoate. Reaction R07419. No gene is listed for this step.

[C1-unit interconversion, prokaryotes (module M00140, partly present)]
(1) Tetrahydrofolate <=> 5,10-Methylenetetrahydrofolate. Reaction R00945 (glyA), as in step 4 of module M00975.
(2) 5,10-Methylenetetrahydrofolate <=> 5,10-Methenyltetrahydrofolate. 5,10-Methylenetetrahydrofolate + NADP+ <=> 5,10-Methenyltetrahydrofolate + NADPH (R01220, EC 1.5.1.5). Catalysed by methylenetetrahydrofolate dehydrogenase (NADP+) / methenyltetrahydrofolate cyclohydrolase: ABD05_00615.
